Glycine, serine and threonine metabolism in Eubacterium sp. CAG:161
Subsystem of 1262881.0 (lanl/friendlyNets), a genome-scale metabolic model of Eubacterium sp. CAG:161. It holds 15 reactions and 13 genes.
The model file names no subsystems; reactions are grouped by the subsystem or pathway that their identifiers have in BiGG, VMH, KEGG or MetaCyc, so a group may be only a fragment of its pathway.

- ATP + L-Aspartate <-> 4-Phospho-L-aspartate + ADP in the cytosol. ATP:L-aspartate 4-phosphotransferase (EC 2.7.2.4), encoded by CCY69273.1.
- NADPH + H+ + 4-Phospho-L-aspartate -> NADP + Phosphate + L-Aspartate4-semialdehyde in the cytosol. L-Aspartate-4-semialdehyde:NADP+ oxidoreductase (phosphorylating) (EC 1.2.1.11), encoded by CCY70689.1.
- L-Homoserine + NAD <-> NADH + H+ + L-Aspartate4-semialdehyde in the cytosol. L-Homoserine:NAD+ oxidoreductase (EC 1.1.1.3), encoded by CCY69271.1.
- NADP + L-Homoserine <-> NADPH + H+ + L-Aspartate4-semialdehyde in the cytosol. L-Homoserine:NADP+ oxidoreductase (EC 1.1.1.3), encoded by CCY69271.1.
- Glycerate + ATP -> 3-Phosphoglycerate + ADP + H+ in the cytosol. ATP:(R)-glycerate 3-phosphotransferase (EC 2.7.1.31), encoded by CCY70295.1.
- NAD + 3-Phosphoglycerate <-> 3-Phosphonooxypyruvate + NADH + H+ in the cytosol. 3-Phospho-D-glycerate:NAD+ 2-oxidoreductase (EC 1.1.1.95), encoded by CCY68288.1 or CCY70676.1.
- phosphoserine + 2-Oxoglutarate <-> L-Glutamate + 3-Phosphonooxypyruvate in the cytosol. 3-Phosphoserine:2-oxoglutarate aminotransferase (EC 2.6.1.52), encoded by CCY70675.1.
- H2O + Glycine + 5-10-Methylenetetrahydrofolate <-> Tetrahydrofolate + L-Serine in the cytosol. 5,10-Methylenetetrahydrofolate:glycine hydroxymethyltransferase (EC 2.1.2.1), encoded by CCY70667.1.
- L-Serine -> Pyruvate + NH3 in the cytosol. L-serine ammonia-lyase (EC 4.2.1.13, 4.3.1.17, 4.3.1.19), encoded by CCY68090.1.
- Pyruvate + L-Serine <-> Hydroxypyruvate + L-Alanine in the cytosol. L-Serine:pyruvate aminotransferase (EC 2.6.1.51), encoded by CCY70022.1.
- L-Serine + Indoleglycerol phosphate -> H2O + L-Tryptophan + Glyceraldehyde3-phosphate in the cytosol. L-serine hydro-lyase [adding 1-C-(indol-3-yl)glycerol 3-phosphate; L-tryptophan and glyceraldehyde-3-phosphate-forming] (EC 4.2.1.20), encoded by CCY68569.1 and CCY68568.1.
- ATP + L-Homoserine -> ADP + H+ + O-Phospho-L-homoserine in the cytosol. ATP:L-homoserine O-phosphotransferase (EC 2.7.1.39), no gene assigned.
- O-Phospho-L-homoserine + H2O -> Phosphate + L-Threonine in the cytosol. O-phospho-L-homoserine phosphate-lyase (adding water;L-threonine-forming) (EC 4.2.3.1, 4.2.99.2), encoded by CCY68644.1.
- L-Threonine -> 2-Oxobutyrate + NH3 in the cytosol. L-threonine ammonia-lyase (2-oxobutanoate-forming) (EC 4.3.1.19), encoded by CCY68090.1.
- H2O + phosphoserine -> Phosphate + L-Serine in the cytosol. O-phospho-L-serine phosphohydrolase (EC 3.1.3.3), no gene assigned.